One subsystem of blankName (saracardoso/Metabolic_Models), a genome-scale metabolic model of Homo sapiens: 38 reactions and 12 genes.

- FAD + heneicosanoyl-CoA => (2E)-heneicosenoyl-CoA + FADH2 in the mitochondria. MAR03170 (EC 1.3.8.7, 1.3.8.8, 1.3.8.9, 1.3.99.-), encoded by ACADVL or ACADL or ACADM or ACAD9.
- (2E)-heneicosenoyl-CoA + H2O => 3-hydroxyheneicosanoyl-CoA in the mitochondria. MAR03171 (EC 4.2.1.17), encoded by HADHA and EHHADH and ECHS1.
- 3-hydroxyheneicosanoyl-CoA + NAD+ => 3-oxoheneicosanoyl-CoA + H+ + NADH in the mitochondria. MAR03172 (EC 1.1.1.35, 1.1.1.211), encoded by HSD17B10 and HADHA and HADH.
- 3-oxoheneicosanoyl-CoA + CoA => acetyl-CoA + nonadecanoyl-CoA in the mitochondria. MAR03173 (EC 2.3.1.16, 1.1.1.211), encoded by HADHA and HADHB and ACAA2.
- FAD + nonadecanoyl-CoA => (2E)-nonadecenoyl-CoA + FADH2 in the mitochondria. MAR03174 (EC 1.3.8.7, 1.3.8.8, 1.3.8.9, 1.3.99.-), encoded by ACADVL or ACADL or ACADM or ACAD9.
- (2E)-nonadecenoyl-CoA + H2O => 3-hydroxynonadecanoyl-CoA in the mitochondria. MAR03175 (EC 4.2.1.17), encoded by HADHA and EHHADH and ECHS1.
- 3-hydroxynonadecanoyl-CoA + NAD+ => 3-oxononadecanoyl-CoA + H+ + NADH in the mitochondria. MAR03176 (EC 1.1.1.35, 1.1.1.211), encoded by HSD17B10 and HADHA and HADH.
- 3-oxononadecanoyl-CoA + CoA => acetyl-CoA + heptadecanoyl-CoA in the mitochondria. MAR03177 (EC 2.3.1.16, 1.1.1.211), encoded by HADHA and HADHB and ACAA2.
- FAD + heptadecanoyl-CoA => (2E)-heptadecenoyl-CoA + FADH2 in the mitochondria. MAR03178 (EC 1.3.8.7, 1.3.8.8, 1.3.8.9, 1.3.99.-), encoded by ACADVL or ACADL or ACADM or ACAD9.
- (2E)-heptadecenoyl-CoA + H2O => 3-hydroxyheptadecanoyl-CoA in the mitochondria. MAR03179 (EC 4.2.1.17), encoded by HADHA and EHHADH and ECHS1.
- 3-hydroxyheptadecanoyl-CoA + NAD+ => 3-oxoheptadecanoyl-CoA + H+ + NADH in the mitochondria. MAR03180 (EC 1.1.1.35, 1.1.1.211), encoded by HSD17B10 and HADHA and HADH.
- 3-oxoheptadecanoyl-CoA + CoA => acetyl-CoA + pentadecanoyl-CoA in the mitochondria. MAR03181 (EC 2.3.1.16, 1.1.1.211), encoded by HADHA and HADHB and ACAA2.
- FAD + pentadecanoyl-CoA => (2E)-pentadecenoyl-CoA + FADH2 in the mitochondria. MAR03182 (EC 1.3.8.7, 1.3.8.8, 1.3.8.9, 1.3.99.-), encoded by ACADVL or ACADL or ACADM or ACAD9.
- (2E)-pentadecenoyl-CoA + H2O => 3-hydroxypentadecanoyl-CoA in the mitochondria. MAR03183 (EC 4.2.1.17), encoded by HADHA and EHHADH and ECHS1.
- 3-hydroxypentadecanoyl-CoA + NAD+ => 3-oxopentadecanoyl-CoA + H+ + NADH in the mitochondria. MAR03184 (EC 1.1.1.35, 1.1.1.211), encoded by HSD17B10 and HADHA and HADH.
- 3-oxopentadecanoyl-CoA + CoA => acetyl-CoA + tridecanoyl-CoA in the mitochondria. MAR03185 (EC 2.3.1.16, 1.1.1.211), encoded by HADHA and HADHB and ACAA2.
- FAD + tridecanoyl-CoA => (2E)-tridecenoyl-CoA + FADH2 in the mitochondria. MAR03186 (EC 1.3.8.7, 1.3.8.8, 1.3.8.9, 1.3.99.-), encoded by ACADVL or ACADL or ACADM or ACAD9.
- (2E)-tridecenoyl-CoA + H2O => 3-hydroxytridecanoyl-CoA in the mitochondria. MAR03187 (EC 4.2.1.17), encoded by HADHA and EHHADH and ECHS1.
- 3-hydroxytridecanoyl-CoA + NAD+ => 3-oxotridecanoyl-CoA + H+ + NADH in the mitochondria. MAR03188 (EC 1.1.1.35, 1.1.1.211), encoded by HSD17B10 and HADHA and HADH.
- 3-oxotridecanoyl-CoA + CoA => acetyl-CoA + undecanoyl-CoA in the mitochondria. MAR03189 (EC 2.3.1.16, 1.1.1.211), encoded by HADHA and HADHB and ACAA2.
- FAD + undecanoyl-CoA => (2E)-undecenoyl-CoA + FADH2 in the mitochondria. MAR03190 (EC 1.3.8.7, 1.3.99.-), encoded by ACADM or ACAD9.
- (2E)-undecenoyl-CoA + H2O => 3-hydroxyundecanoyl-CoA in the mitochondria. MAR03191 (EC 4.2.1.17), encoded by HADHA and EHHADH and ECHS1.
- 3-hydroxyundecanoyl-CoA + NAD+ => 3-oxoundecanoyl-CoA + H+ + NADH in the mitochondria. MAR03192 (EC 1.1.1.35, 1.1.1.211), encoded by HSD17B10 and HADHA and HADH.
- 3-oxoundecanoyl-CoA + CoA => acetyl-CoA + nonanoyl-CoA in the mitochondria. MAR03193 (EC 2.3.1.16, 1.1.1.211), encoded by HADHA and HADHB and ACAA2.
- FAD + nonanoyl-CoA => (2E)-nonenoyl-CoA + FADH2 in the mitochondria. MAR03194 (EC 1.3.8.7, 1.3.99.-), encoded by ACADM or ACAD9.
- (2E)-nonenoyl-CoA + H2O => 3-hydroxynonanoyl-CoA in the mitochondria. MAR03195 (EC 4.2.1.17), encoded by HADHA and EHHADH and ECHS1.
- 3-hydroxynonanoyl-CoA + NAD+ => 3-oxononanoyl-CoA + H+ + NADH in the mitochondria. MAR03196 (EC 1.1.1.35, 1.1.1.211), encoded by HSD17B10 and HADHA and HADH.
- 3-oxononanoyl-CoA + CoA => acetyl-CoA + heptanoyl-CoA in the mitochondria. MAR03197 (EC 2.3.1.16, 1.1.1.211), encoded by HADHA and HADHB and ACAA2.
- FAD + heptanoyl-CoA => (2E)-heptenoyl-CoA + FADH2 in the mitochondria. MAR03198 (EC 1.3.8.7, 1.3.99.-), encoded by ACADM or ACAD9.
- (2E)-heptenoyl-CoA + H2O => 3-hydroxyheptanoyl-CoA in the mitochondria. MAR03199 (EC 4.2.1.17), encoded by HADHA and EHHADH and ECHS1.
- 3-hydroxyheptanoyl-CoA + NAD+ => 3-oxoheptanoyl-CoA + H+ + NADH in the mitochondria. MAR03200 (EC 1.1.1.35, 1.1.1.211), encoded by HSD17B10 and HADHA and HADH.
- 3-oxoheptanoyl-CoA + CoA => acetyl-CoA + pentanoyl-CoA in the mitochondria. MAR03201 (EC 2.3.1.16, 1.1.1.211), encoded by HADHA and HADHB and ACAA2.
- FAD + pentanoyl-CoA => (2E)-pentenoyl-CoA + FADH2 in the mitochondria. MAR03202 (EC 1.3.8.5), encoded by ACADSB.
- (2E)-pentenoyl-CoA + H2O => 3-hydroxypentanoyl-CoA in the mitochondria. MAR03203 (EC 4.2.1.17), encoded by HADHA and EHHADH and ECHS1.
- 3-hydroxypentanoyl-CoA + NAD+ => 3-oxopentanoyl-CoA + H+ + NADH in the mitochondria. MAR03204 (EC 1.1.1.35, 1.1.1.211), encoded by HSD17B10 and HADHA and HADH.
- 3-oxopentanoyl-CoA + CoA => acetyl-CoA + propanoyl-CoA in the mitochondria. MAR03205 (EC 2.3.1.16, 1.1.1.211), encoded by HADHA and HADHB and ACAA2.
- (10Z)-heptadecenoyl-CoA + 7 CoA + 6 FAD + 7 H2O + 7 NAD+ => 7 acetyl-CoA + 6 FADH2 + 7 H+ + 7 NADH + propanoyl-CoA in the mitochondria. MAR03396, no gene assigned.
- 9-heptadecenoyl-CoA + 7 CoA + 6 FAD + 7 H2O + 7 NAD+ => 7 acetyl-CoA + 6 FADH2 + 7 H+ + 7 NADH + propanoyl-CoA in the mitochondria. MAR03397, no gene assigned.

Genes: ACADVL, ACADL, ACADM, ACAD9, HADHA, EHHADH, ECHS1, HSD17B10, HADH, HADHB, ACAA2, ACADSB

Subsystem: Beta oxidation of odd-chain fatty acids (mitochondrial)